One subsystem of filtered-Reactions.tbl (DriesClose/Validation-PaRMMoSaHN), a genome-scale metabolic model of an organism or community that the file does not name: 6 reactions and 3 genes.

1. acetyl-CoA:2-oxoglutarate C-acetyltransferase (thioester-hydrolysing, carboxymethyl forming), EC 2.3.3.14, 4.1.3.21
   H+ + CoA + Homocitrate <-> H2O + 2-Oxoglutarate + Acetyl-CoA  (cytosol)
   MetaNetX MNXR106445

2. Isocitrate:NAD+ oxidoreductase (decarboxylating), EC 1.1.1.87, 1.1.1.286
   NAD + Isocitrate -> CO2 + NADH + 2-Oxoglutarate  (cytosol)
   Genes: MAHDIM_03780 or MAHDIM_06870
   KEGG R00709; MetaNetX MNXR100782

3. (1R,2S)-1-hydroxybutane-1,2,4-tricarboxylate:NAD+ oxidoreductase (decarboxylating), EC 1.1.1.87, 1.1.1.286
   NAD + Homoisocitrate -> CO2 + NADH + 2-Oxoadipate  (cytosol)
   Genes: MAHDIM_03780 or MAHDIM_06870
   KEGG R01934; MetaNetX MNXR107239

4. Homoisocitrate hydro-lyase, EC 4.2.1.36
   Homoisocitrate <-> H2O + cis-Homoaconitate  (cytosol)
   Genes: MAHDIM_06875
   KEGG R04371; MetaNetX MNXR100552

5. Isocitrate:NAD+ oxidoreductase (decarboxylating), EC 1.1.1.87, 1.1.1.286
   NAD + D-threo-Isocitric acid -> CO2 + NADH + 2-Oxoglutarate  (cytosol)
   Genes: MAHDIM_03780 or MAHDIM_06870

6. Isocitrate:NAD+ oxidoreductase (decarboxylating), EC 1.1.1.87, 1.1.1.286
   NAD + D-erythro-Isocitric acid -> CO2 + NADH + 2-Oxoglutarate  (cytosol)
   Genes: MAHDIM_03780 or MAHDIM_06870

Genes: MAHDIM_03780, MAHDIM_06870, MAHDIM_06875

Subsystem: coenzyme B biosynthesis